Zeatin biosynthesis in Acetobacter pasteurianus IFO 3283-12
Subsystem of Path2Models BMID000000141264, a genome-scale metabolic model of Acetobacter pasteurianus IFO 3283-12. It holds 1 reaction and 1 gene.
The model assigns no subsystems; reactions are grouped by the KEGG pathway of their KEGG reaction, so a group may be only a fragment of its pathway. Arrows are two-way because the pipeline did not curate directions.

1. delta2-isopentenyl-diphosphate:tRNA isopentenyltransferase (MNXR59223_i), EC 2.5.1.75, 2.5.1.8
   Dimethylallyl diphosphate + polynucleotide <-> diphosphate(3-) + tRNA containing 6-isopentenyladenosine  (intracellular)
   Genes: APA12_19280